De Novo Triacylglycerol Biosynthesis TG(i-20:0/8:0/18:0) (SMP0040192, PW041096)

Organism: Homo sapiens
Category: Metabolic

Summary
A triglyceride (TG, triacylglycerol, TAG, or triacylglyceride) is an ester derived from glycerol and three fatty acids. Triglycerides are the main constituents of body fat in humans and other animals, as well as vegetable fat. They are also present in the blood to enable the bidirectional transference of adipose fat and blood glucose from the liver, and are a major component of human skin oils. (Wikipedia) De novo biosynthesis of triglycerides is also known as the phosphatidic acid pathway, and it is mainly associated with the liver and adipose tissue. All membrane-localized enzymes are coloured dark green in the image. First, dihydroxyacetone phosphate (or glycerone phosphate) from glycolysis is used by the cytosolic enzyme glycerol-3-phosphate dehydrogenase [NAD(+)] to synthesize sn-glycerol 3-phosphate. Second, the mitochondrial outer membrane enzyme glycerol-3-phosphate acyltransferase esterifies an acyl-group to the sn-1 position of sn-glycerol 3-phosphate to form 1-acyl-sn-glycerol 3-phosphate (lysophosphatidic acid or LPA). The next three steps are localized to the endoplasmic reticulum membrane. The enzyme 1-acyl-sn-glycerol-3-phosphate acyltransferase converts LPA into phosphatidic acid (1,2-diacyl-sn-glycerol 3-phosphate) by esterifying an acyl-group to the sn-2 position of the glycerol backbone. Next, magnesium-dependent phosphatidate phosphatase catalyzes the conversion of phosphatidic acid into diacylglycerol. Last, the enzyme diacylglycerol O-acyltransferase synthesizes triacylglycerol from diacylglycerol and a fatty acyl-CoA.

Proteins
Glycerol-3-phosphate acyltransferase 1, mitochondrial (GPAM, Q9HCL2); Glycerol-3-phosphate dehydrogenase [NAD(+)], cytoplasmic (GPD1, P21695); 1-acyl-sn-glycerol-3-phosphate acyltransferase alpha (AGPAT1, Q99943); Diacylglycerol O-acyltransferase 1 (DGAT1, O75907); Phosphatidate phosphatase LPIN1 (LPIN1, Q14693)

Metabolites
Coenzyme A; DG(i-20:0/8:0/0:0); Dihydroxyacetone phosphate; Glycerol 3-phosphate; Hydrogen Ion; Isoeicosanoyl-CoA; LPA(i-20:0/0:0); NAD; NADH; Octanoyl-CoA; PA(i-20:0/8:0); Phosphate; Stearoyl-CoA; TG(i-20:0/8:0/18:0); Water

Reactions and transport
1. NADH + Dihydroxyacetone phosphate + Hydrogen Ion => NAD + Glycerol 3-phosphate; catalysed by Glycerol-3-phosphate dehydrogenase [NAD(+)], cytoplasmic (GPD1)
2. Isoeicosanoyl-CoA + Glycerol 3-phosphate => Coenzyme A + LPA(i-20:0/0:0); catalysed by Glycerol-3-phosphate acyltransferase 1, mitochondrial (GPAM)
3. LPA(i-20:0/0:0) + Octanoyl-CoA => Coenzyme A + PA(i-20:0/8:0); catalysed by 1-acyl-sn-glycerol-3-phosphate acyltransferase alpha (AGPAT1)
4. Water + PA(i-20:0/8:0) => DG(i-20:0/8:0/0:0) + Phosphate; catalysed by Phosphatidate phosphatase LPIN1 (LPIN1)
5. Stearoyl-CoA + DG(i-20:0/8:0/0:0) => Coenzyme A + TG(i-20:0/8:0/18:0); catalysed by Diacylglycerol O-acyltransferase 1 (DGAT1)

Linked pathways
Glycolysis via Dihydroxyacetone phosphate

References
PMID 18238778, PMID 21873652, PMID 16214399, PMID 8944226, PMID 24549054, PMID 7772607, PMID 14702039, PMID 17974005